Pentose phosphate pathway in Pasteurella multocida subsp. multocida str. 3480
Subsystem of Path2Models BMID000000142103, a genome-scale metabolic model of Pasteurella multocida subsp. multocida str. 3480. It holds 22 reactions and 26 genes.
The model assigns no subsystems; reactions are grouped by the KEGG pathway of their KEGG reaction, so a group may be only a fragment of its pathway. Arrows are two-way because the pipeline did not curate directions.

1. D-fructose-1,6-bisphosphate D-glyceraldehyde-3-phosphate-lyase (glycerone-phosphate-forming), EC 4.1.2.13
   D-fructofuranose 1,6-bisphosphate(4-) <-> D-glyceraldehyde 3-phosphate + glycerone phosphate  (intracellular)
   Genes: NT08PM_1533 or NT08PM_1684

2. 2-dehydro-3-deoxy-D-gluconate-6-phosphate D-glyceraldehyde-3-phosphate-lyase, EC 4.1.2.-, 4.1.2.14
   pyruvate + D-glyceraldehyde 3-phosphate <-> 2-dehydro-3-deoxy-6-phosphonato-D-gluconate(3-)  (intracellular)
   Genes: NT08PM_0301 or NT08PM_1672

3. ATP:2-dehydro-3-deoxy-D-gluconate 6-phosphotransferase, EC 2.7.1.45
   H(+) + 2-dehydro-3-deoxy-6-phosphonato-D-gluconate(3-) + ADP <-> ATP + 2-dehydro-3-deoxy-D-gluconate  (intracellular)
   Genes: NT08PM_1671

4. 2-deoxy-D-ribose-5-phosphate acetaldehyde-lyase (D-glyceraldehyde-3-phosphate-forming), EC 4.1.2.4
   D-glyceraldehyde 3-phosphate + acetaldehyde <-> 2-deoxy-D-ribofuranose 5-phosphate(2-)  (intracellular)
   Genes: NT08PM_2114

5. R02750, EC 2.7.1.15
   H(+) + 2-deoxy-D-ribofuranose 5-phosphate(2-) + ADP <-> ATP + Deoxyribose  (intracellular)
   Genes: NT08PM_1182

6. Sedoheptulose-7-phosphate:D-glyceraldehyde-3-phosphate glycolaldehyde transferase, EC 2.2.1.1
   sedoheptulose 7-phosphate(2-) + D-glyceraldehyde 3-phosphate <-> D-xylulose 5-phosphate(2-) + D-ribose 5-phosphate  (intracellular)
   Genes: NT08PM_1971 or NT08PM_2224

7. ATP:D-ribose-5-phosphate diphosphotransferase, EC 2.7.6.1
   H(+) + AMP + 5-phosphoribosyl diphosphate <-> ATP + D-ribose 5-phosphate  (intracellular)
   Genes: NT08PM_1082

8. ATP:D-ribose 5-phosphotransferase, EC 2.7.1.15
   H(+) + ADP + D-ribose 5-phosphate <-> ATP + beta-D-ribose  (intracellular)
   Genes: NT08PM_1182

9. D-ribose-5-phosphate aldose-ketose-isomerase, EC 5.3.1.20, 5.3.1.6
   D-ribulose 5-phosphate(2-) <-> D-ribose 5-phosphate  (intracellular)
   Genes: NT08PM_1978 or NT08PM_2005

10. D-Ribulose-5-phosphate 3-epimerase, EC 5.1.3.1
   D-xylulose 5-phosphate(2-) <-> D-ribulose 5-phosphate(2-)  (intracellular)
   Genes: NT08PM_1956 or NT08PM_2185

11. 6-phospho-D-gluconate:NADP+ 2-oxidoreductase (decarboxylating), EC 1.1.1.-, 1.1.1.44
   CO(2) + D-ribulose 5-phosphate(2-) + NADPH <-> 6-phosphonatooxy-D-gluconate + NADP(+)  (intracellular)
   Genes: NT08PM_1881

12. 6-Phospho-D-glucono-1,5-lactone lactonohydrolase, EC 3.1.1.31
   H2O + 6-O-phosphono-D-glucono-1,5-lactone <-> H(+) + 6-phosphonatooxy-D-gluconate  (intracellular)
   Genes: NT08PM_1877

13. ATP:D-Gluconate 6-phosphotransferase, EC 2.7.1.12
   H(+) + 6-phosphonatooxy-D-gluconate + ADP <-> ATP + D-gluconate  (intracellular)
   Genes: NT08PM_0471

14. D-Glucono-1,5-lactone lactonohydrolase, EC 3.1.1.17
   H2O + D-glucono-1,5-lactone <-> H(+) + D-gluconate  (intracellular)
   Genes: NT08PM_2218

15. D-glucose-6-phosphate:NADP+ 1-oxidoreductase, EC 1.1.1.49
   H(+) + 6-O-phosphono-D-glucono-1,5-lactone + NADPH <-> NADP(+) + beta-D-glucose 6-phosphate(2-)  (intracellular)
   Genes: NT08PM_1876

16. alpha-D-Glucose 6-phosphate ketol-isomerase, EC 5.1.3.15, 5.3.1.9
   alpha-D-glucose 6-phosphate(2-) <-> beta-D-glucose 6-phosphate(2-)  (intracellular)
   Genes: NT08PM_0898 or NT08PM_0561

17. D-Fructose 6-phosphate:D-glyceraldehyde-3-phosphate glycolaldehyde transferase, EC 2.2.1.1
   D-xylulose 5-phosphate(2-) + D-erythrose 4-phosphate(2-) <-> D-glyceraldehyde 3-phosphate + beta-D-fructofuranose 6-phosphate(2-)  (intracellular)
   Genes: NT08PM_1971 or NT08PM_2224

18. sedoheptulose-7-phosphate:D-glyceraldehyde-3-phosphate glyceronetransferase, EC 2.2.1.2
   D-erythrose 4-phosphate(2-) + beta-D-fructofuranose 6-phosphate(2-) <-> sedoheptulose 7-phosphate(2-) + D-glyceraldehyde 3-phosphate  (intracellular)
   Genes: NT08PM_1938 or NT08PM_1972

19. ATP:D-fructose-6-phosphate 1-phosphotransferase, EC 2.7.1.11
   H(+) + D-fructofuranose 1,6-bisphosphate(4-) + ADP <-> ATP + beta-D-fructofuranose 6-phosphate(2-)  (intracellular)
   Genes: NT08PM_1272 or NT08PM_0320 or NT08PM_1801

20. D-Fructose-1,6-bisphosphate 1-phosphohydrolase, EC 3.1.3.11
   H2O + D-fructofuranose 1,6-bisphosphate(4-) <-> beta-D-fructofuranose 6-phosphate(2-) + phosphate  (intracellular)
   Genes: NT08PM_0320 or NT08PM_1801 or NT08PM_1272

21. alpha-D-Glucose 6-phosphate ketol-isomerase, EC 5.3.1.9
   beta-D-fructofuranose 6-phosphate(2-) <-> alpha-D-glucose 6-phosphate(2-)  (intracellular)
   Genes: NT08PM_0898

22. ADP:D-fructose-6-phosphate 1-phosphotransferase, EC 2.7.1.146
   H(+) + AMP + D-fructofuranose 1,6-bisphosphate(4-) <-> ADP + beta-D-fructofuranose 6-phosphate(2-)  (intracellular)
   Genes: NT08PM_0320 or NT08PM_1272 or NT08PM_1801

Genes: NT08PM_1533, NT08PM_1684, NT08PM_1272, NT08PM_0320, NT08PM_1801, NT08PM_0898, NT08PM_0561, NT08PM_0301, NT08PM_1672, NT08PM_1182, NT08PM_2114, NT08PM_1082, NT08PM_1971, NT08PM_2224, NT08PM_1978, NT08PM_2005, NT08PM_1956, NT08PM_2185, NT08PM_1881, NT08PM_1877, NT08PM_1876, NT08PM_1671, NT08PM_0471, NT08PM_2218, NT08PM_1938, NT08PM_1972